AGORA2 Acinetobacter baumannii OIFC111: genome-scale metabolic model of Acinetobacter baumannii OIFC111 (version 2.01)
AGORA2 reconstructs the metabolism of human-associated microbes: drafts from KBase/ModelSEED refined with the DEMETER pipeline (Heinken et al. 2023, PMID 36658342).

The model has 1554 reactions, 1360 metabolites and 802 genes. Metabolites by compartment: cytosol 1074, extracellular space 143, periplasm 143.

Subsystems (reactions, genes):
- Transport, periplasmatic: 312, 0
- Glycerophospholipid metabolism: 172, 23
- Exchange/demand reaction: 157, 107
- Fatty acid synthesis: 131, 29
- Nucleotide interconversion: 56, 34
- Valine, leucine, and isoleucine metabolism: 36, 45
- Cell wall biosynthesis: 35, 21
- Lipopolysaccharide biosynthesis: 30, 12
- Glycolysis/gluconeogenesis: 26, 35
- Folate metabolism: 24, 21
- Arginine and proline metabolism: 22, 28
- Methionine and cysteine metabolism: 21, 23
- Glycine, serine, alanine, and threonine metabolism: 21, 24
- Ubiquinone and other terpenoid-quinone biosynthesis: 20, 8
- Citric acid cycle: 19, 22
- NAD metabolism: 19, 19
- Reactions with no subsystem: 19, 7
- Pyruvate metabolism: 18, 25
- Peptide metabolism: 18, 6
- Phenylalanine metabolism: 18, 23
- Histidine metabolism: 17, 20
- Pentose phosphate pathway: 16, 14
- Biotin metabolism: 15, 6
- Glyoxylate and dicarboxylate metabolism: 15, 18
- Terpenoid backbone biosynthesis: 14, 8
- Purine catabolism: 13, 13
- Vitamin B12 metabolism: 13, 7
- Thiamine metabolism: 13, 15
- Vitamin B2 metabolism: 13, 12
- Butanoate metabolism: 12, 24
- Purine synthesis: 12, 10
- Benzoate degradation: 11, 17
- Tryptophan metabolism: 11, 21
- CoA synthesis: 11, 8
- Lysine metabolism: 10, 14
- Vitamin B6 metabolism: 10, 9
- Glutamate metabolism: 10, 13
- Alanine and aspartate metabolism: 10, 19
- Pyrimidine catabolism: 10, 6
- Tyrosine metabolism: 9, 14
- Pyrimidine synthesis: 9, 17
- Heme synthesis: 9, 8
- Propanoate metabolism: 8, 10
- Fatty acid oxidation: 8, 11
- Sulfur metabolism: 8, 10
- Glutathione metabolism: 7, 11
- Urea cycle: 7, 9
- Aminosugar metabolism: 7, 7
- Drug metabolism: 6, 3
- Beta-alanine metabolism: 5, 9
- Ascorbate and aldarate metabolism: 5, 4
- Unassigned: 5, 4
- Pentose and glucuronate interconversions: 4, 8
- Naphthalene degradation: 4, 2
- Others: 4, 8
- Tetrahydrobiopterin metabolism: 3, 3
- Cholesterol metabolism: 3, 2
- Fructose and mannose metabolism: 3, 4
- Nucleotide salvage pathway: 3, 2
- Inositol phosphate metabolism: 3, 1
- Nitrogen metabolism: 3, 2
- ROS detoxification: 3, 8
- Polycyclic aromatic hydrocarbon degradation: 2, 1
- Nucleotide sugar metabolism: 2, 2
- Galactose metabolism: 2, 3
- tRNA Charging: 2, 2
- Starch and sucrose metabolism: 2, 2
- Carbon fixation pathways in prokaryotes: 1, 6
- Aminobenzoate degradation: 1, 1
- Phosphonate and phosphinate metabolism: 1, 1
- Miscellaneous: 1, 2
- Biosynthesis of siderophore group nonribosomal peptides: 1, 1
- Transport, extracellular: 1, 1
- Aminophosphonate metabolism: 1, 1
- Oxidative phosphorylation: 1, 1